One subsystem of ModelinRefCondition_pgp181_9_c (bgoli/cbmpy-dev), a genome-scale metabolic model of an organism or community that the file does not name: 35 reactions.
The model file names no subsystems; reactions are grouped by the subsystem or pathway that their identifiers have in BiGG, VMH, KEGG or MetaCyc, so a group may be only a fragment of its pathway.

1. ETOHtpp
   Ethanol [periplasm] <=> Ethanol [cytosol]

2. D-fructose transport in via proton symport (periplasm)
   H+ [periplasm] + D-Fructose [periplasm] => H+ [cytosol] + D-Fructose [cytosol]

3. sucrose ABC transporter (periplasm)
   ATP [cytosol] + H2O [cytosol] + Sucrose [periplasm] => ADP [cytosol] + H+ [cytosol] + Phosphate [cytosol] + Sucrose [cytosol]

4. pyruvate transport via diffusion (periplasm to cytosol)
   H+ [periplasm] + Pyruvate [periplasm] <=> H+ [cytosol] + Pyruvate [cytosol]

5. spermidine transport in via proton symport
   H+ [periplasm] + Spermidine [periplasm] => H+ [cytosol] + Spermidine [cytosol]

6. alpha-ketoglutarate transport via diffusion (periplasm to cytosol)
   H+ [periplasm] + 2-Oxoglutarate [periplasm] <=> H+ [cytosol] + 2-Oxoglutarate [cytosol]

7. Cobalt (Co+2) ABC transporter (periplasm)
   ATP [cytosol] + H2O [cytosol] + Co2+ [periplasm] => ADP [cytosol] + H+ [cytosol] + Phosphate [cytosol] + Co2+ [cytosol]

8. ARGDH
   H2O [cytosol] + L-Arginine [cytosol] + FAD [cytosol] => Ammonium [cytosol] + 5-Guanidino-2-oxopentanoate [cytosol] + FADH2 [extracellular space]

9. Photon transport ext
   Photon [extracellular space] <=> Photon [periplasm]

10. Photon transport pp
   Photon [periplasm] <=> Photon [cytosol]

11. Copper (Cu+2) ABC transporter (periplasm)
   ATP [cytosol] + H2O [cytosol] + Cu2+ [periplasm] => ADP [cytosol] + H+ [cytosol] + Phosphate [cytosol] + Cu2+ [cytosol]

12. Copper (Cu+2) ABC transporter (periplasm), EC 3.6.3, 3.6.3.4
   ATP [cytosol] + H2O [cytosol] + Cu2+ [cytosol] => ADP [cytosol] + H+ [cytosol] + Phosphate [cytosol] + Cu2+ [thylakoid lumen]

13. Active co2 transporter facilitator (tilacoide)
   3 H+ [cytosol] + H2O [cytosol] + NADPH [cytosol] + Plastoquinone [thylakoid lumen] + CO2 [periplasm] => NADP+ [cytosol] + Bicarbonate [cytosol] + 3 H+ [thylakoid lumen] + Plastoquinol [thylakoid lumen]

14. succinate transport via diffusion (periplasm to cytosol)
   H+ [periplasm] + Succinate [periplasm] <=> H+ [cytosol] + Succinate [cytosol]

15. SUCD2pp
   Plastoquinone [periplasm] + FADH2 [extracellular space] => Plastoquinol [periplasm] + FAD [cytosol]

16. glycine transport via ABC system
   ATP [cytosol] + H2O [cytosol] + Glycine [periplasm] => ADP [cytosol] + H+ [cytosol] + Phosphate [cytosol] + Glycine [cytosol]

17. Glucosylglycerol transport via diffusion (extracellular to periplasm)
   2-(beta-D-Glucosyl)-sn-glycerol [extracellular space] <=> 2-(beta-D-Glucosyl)-sn-glycerol [periplasm]

18. Glucosylglycerol ABC transporter (periplasm)
   ATP [cytosol] + H2O [cytosol] + 2-(beta-D-Glucosyl)-sn-glycerol [periplasm] => ADP [cytosol] + H+ [cytosol] + Phosphate [cytosol] + 2-(beta-D-Glucosyl)-sn-glycerol [cytosol]

19. pyruvate transport via diffusion (periplasm to cytosol)
   H+ [periplasm] + Citrate [periplasm] <=> H+ [cytosol] + Citrate [cytosol]

20. SUCD2u
   Plastoquinone [thylakoid lumen] + FADH2 [extracellular space] => Plastoquinol [thylakoid lumen] + FAD [cytosol]

21. Ni (Ni+2) transport via diffusion (extracellular to periplasm)
   nickel [extracellular space] <=> nickel [periplasm]

22. Nickle (Ni+2) ABC transporter (periplasm)
   ATP [cytosol] + H2O [cytosol] + nickel [periplasm] => ADP [cytosol] + H+ [cytosol] + Phosphate [cytosol] + nickel [cytosol]

23. L-serine transport via ABC system (periplasm)
   ATP [cytosol] + H2O [cytosol] + L-Serine [periplasm] => ADP [cytosol] + H+ [cytosol] + Phosphate [cytosol] + L-Serine [cytosol]

24. NDH2_pp
   H+ [cytosol] + NADH [cytosol] + Plastoquinone [periplasm] => NAD+ [cytosol] + Plastoquinol [periplasm]

25. Malate transport via diffusion (periplasm to cytosol)
   H+ [periplasm] + L-Malate [periplasm] <=> H+ [cytosol] + L-Malate [cytosol]

26. Potasium transport via diffusion (extracellular to periplasm)
   potassium [extracellular space] <=> potassium [periplasm]

27. Potasium ireversible transport (periplasm)
   H+ [periplasm] + potassium [periplasm] => H+ [cytosol] + potassium [cytosol]

28. TRAP system glutamate simport (periplasm)
   H+ [periplasm] + L-Glutamate [periplasm] => H+ [cytosol] + L-Glutamate [cytosol]

29. fumarate transport via diffusion (periplasm to cytosol)
   H+ [periplasm] + Fumarate [periplasm] <=> H+ [cytosol] + Fumarate [cytosol]

30. Active co2 transporter facilitator (periplasm)
   3 H+ [cytosol] + H2O [cytosol] + NADPH [cytosol] + Plastoquinone [periplasm] + CO2 [periplasm] => NADP+ [cytosol] + Bicarbonate [cytosol] + 3 H+ [periplasm] + Plastoquinol [periplasm]

31. O2 transport (diffusion), pp
   O2 [periplasm] <=> O2 [cytosol]

32. BiomassPept
   Peptidoglycan subunit of Synechocystis sp. PCC8603 [periplasm] + 0.83 ATP [cytosol] + 0.83 H2O [cytosol] => 0.83 ADP [cytosol] + 0.83 Phosphate [cytosol] + 0.83 H+ [cytosol] + Biomass Peptidoglycan [periplasm]

33. 23DBtex
   butane-2,3-diol [extracellular space] <=> butane-2,3-diol [periplasm]

34. 23DBtpp
   butane-2,3-diol [periplasm] <=> butane-2,3-diol [cytosol]

35. iron (III) transport via ABC system, EC 3.6.3.30
   ATP [cytosol] + H2O [cytosol] + Fe3+ [periplasm] => ADP [cytosol] + H+ [cytosol] + Phosphate [cytosol] + Fe3+ [cytosol]

Subsystem: Transport